Cardiolipin Biosynthesis CL(15:0/18:0/19:0/i-19:0) (SMP0221798, PW223491)

Organism: Homo sapiens
Category: Metabolite Pathway / Metabolic

Summary
Cardiolipin (CL) is an important component of the inner mitochondrial membrane where it constitutes about 20% of the total lipid composition. It is essential for the optimal function of numerous enzymes that are involved in mitochondrial energy metabolism (Wikipedia). Cardiolipin biosynthesis occurs mainly in the mitochondria, but there also exists an alternative synthesis route for CDP-diacylglycerol that takes place in the endoplasmic reticulum. This second route may supplement this pathway. All membrane-localized enzymes are coloured dark green in the image. First, dihydroxyacetone phosphate (or glycerone phosphate) from glycolysis is used by the cytosolic enzyme glycerol-3-phosphate dehydrogenase [NAD(+)] to synthesize sn-glycerol 3-phosphate. Second, the mitochondrial outer membrane enzyme glycerol-3-phosphate acyltransferase esterifies an acyl-group to the sn-1 position of sn-glycerol 3-phosphate to form 1-acyl-sn-glycerol 3-phosphate (lysophosphatidic acid or LPA). Third, the enzyme 1-acyl-sn-glycerol-3-phosphate acyltransferase converts LPA into phosphatidic acid (PA or 1,2-diacyl-sn-glycerol 3-phosphate) by esterifying an acyl-group to the sn-2 position of the glycerol backbone. PA is then transferred to the inner mitochondrial membrane to continue cardiolipin synthesis. Fourth, magnesium-dependent phosphatidate cytidylyltransferase catalyzes the conversion of PA into CDP-diacylglycerol. Fifth, CDP-diacylglycerol--glycerol-3-phosphate 3-phosphatidyltransferase synthesizes phosphatidylglycerophosphate (PGP). Sixth, phosphatidylglycerophosphatase and protein-tyrosine phosphatase dephosphorylates PGP to form phosphatidylglycerol (PG). Last, cardiolipin synthase catalyzes the synthesis of cardiolipin by transferring a phosphatidyl group from a second CDP-diacylglycerol to PG. It requires a divalent metal cation cofactor.

Reactions among these elements
1. Dihydroxyacetone phosphate + NADH => Glycerol 3-phosphate + NAD; enzyme: Glycerol-3-phosphate dehydrogenase [NAD(+)], cytoplasmic (GPD1)
2. CDP-DG(15:0/15:0) + Glycerol 3-phosphate => PGP(15:0/15:0) + Cytidine monophosphate; enzyme: CDP-diacylglycerol--glycerol-3-phosphate 3-phosphatidyltransferase, mitochondrial

Proteins
Glycerol-3-phosphate dehydrogenase [NAD(+)], cytoplasmic (GPD1, P21695); 1-Acyl-sn-glycerol-3-phosphate acyltransferase epsilon (AGPAT5, Q9NUQ2); Phosphatidate cytidylyltransferase 2 (CDS2, O95674); CDP-diacylglycerol--glycerol-3-phosphate 3-phosphatidyltransferase, mitochondrial (PGS1, Q32NB8); Phosphatidylglycerophosphatase and protein-tyrosine phosphatase 1 (PTPMT1, Q8WUK0); Cardiolipin synthase (CRLS1, Q9UJA2); Glycerol-3-phosphate acyltransferase

Genes in the diagram
GPAM

Metabolites
CDP-DG(15:0/15:0); Coenzyme A; Cytidine monophosphate; Cytidine triphosphate; Dihydroxyacetone phosphate; Glycerol 3-phosphate; Hydrogen Ion; LysoPA(15:0/0:0); NAD; NADH; Oleoyl-CoA; PA(15:0/15:0); PG(16:0/16:0); PGP(15:0/15:0); Phosphate; Pyrophosphate; Tetradecanoyl-CoA ; Water

References
PMID 16678169, PMID 21173190, PMID 22409430, PMID 16460752, PMID 24549054, PMID 7772607, PMID 14702039, PMID 17974005